One subsystem of ecoli_k12 (kshitijtandon/fisabio-gapseq-workshop), a genome-scale metabolic model of an organism or community that the file does not name: 4 reactions and 1 gene.

1. cis-1,2-dihydrobenzene-1,2-diol:NAD+ oxidoreductase, EC 1.3.1.19
   NAD + 3,4,6-Trichloro-cis-1,2-dihydroxycyclohexa-3,5-diene → H+ + NADH + 3,4,6-Trichlorocatechol  (cytosol)
   Genes: NP_417036.1

2. cis-1,2-dihydrobenzene-1,2-diol:NAD+ oxidoreductase, EC 1.3.1.19
   NAD + 3-Chloro-cis-1,2-dihydroxycyclohexa-3,5-diene ⇌ H+ + NADH + 3-Chlorocatechol  (cytosol)
   Genes: NP_417036.1

3. RXN-9854, EC 1.3.1.119
   NAD + (1R,2S)-3,5-dichlorocyclohexa-3,5-diene-1,2-diol → H+ + NADH + 3,5-Dichlorocatechol  (cytosol)
   Genes: NP_417036.1

4. RXN-9879, EC 1.3.1.119
   NAD + (1R,2S)-3,4-dichlorocyclohexa-3,5-diene-1,2-diol → H+ + NADH + 3,4-dichlorocatechol  (cytosol)
   Genes: NP_417036.1

Subsystem: 3-chlorotoluene degradation I